One subsystem of Onthocola_B_stercoravium_corn_gapFilled_adapted (ParkinsonLab/Chicken_microbiome), a genome-scale metabolic model of an organism or community that the file does not name: 6 reactions and 1 gene.

1. 4-hydroxybenzaldehyde:NAD+ oxidoreductase, EC 1.2.1.28
   H2O + NAD + p-Hydroxybenzaldehyde <=> 2 H+ + NADH + 4-Hydroxybenzoate  (cytosol)
   Genes: k141_208_279_1709

2. Benzaldehyde:NAD+ oxidoreductase, EC 1.2.1.29
   H2O + NAD + Benzaldehyde <=> 2 H+ + NADH + Benzoate  (cytosol)
   Genes: k141_208_279_1709

3. p-Methylbenzaldehyde:NADP+ oxidoreductase, EC 1.2.1.28
   H2O + NADP + p-Tolualdehyde <=> 2 H+ + NADPH + Toluate  (cytosol)

4. rxn03934, EC 1.2.1.28
   H2O + NADP + o-Tolualdehyde <=> 2 H+ + NADPH + o-Toluate  (cytosol)

5. rxn03935, EC 1.2.1.28
   H2O + NADP + m-Tolualdehyde <=> 2 H+ + NADPH + m-toluate  (cytosol)

6. 3-hydroxybenzaldehyde:NAD+ oxidoreductase, EC 1.2.1.28
   H2O + NAD + 3-Hydroxybenzaldehyde <=> 2 H+ + NADH + 3-Hydroxybenzoate  (cytosol)
   Genes: k141_208_279_1709

Subsystem: 3-chlorotoluene degradation II